One subsystem of Escherichia_8 (cgj-tang/MAMBO_MCMC_run), a genome-scale metabolic model of Escherichia coli O157:H7 str. EC4024: 16 reactions and 22 genes.
The model file names no subsystems; reactions are grouped by the subsystem or pathway that their identifiers have in BiGG, VMH, KEGG or MetaCyc, so a group may be only a fragment of its pathway.

- 2-Oxoglutarate + L-Tyrosine <-> L-Glutamate + p-hydroxyphenylpyruvate in the cytosol_0. L-Tyrosine:2-oxoglutarate aminotransferase (EC 2.6.1.1, 2.6.1.5, 2.6.1.57), encoded by ((fig|444454.5.peg.5513) or (fig|444454.5.peg.5512)) or (fig|444454.5.peg.4111) or (unknown gene and (fig|444454.5.peg.1687)).
- Chorismate -> Pyruvate + 4-Hydroxybenzoate in the cytosol_0. chorismate pyruvate-lyase (4-hydroxybenzoate-forming) (EC 4.1.3.40), encoded by fig|444454.5.peg.4077.
- 4-Hydroxybenzoate + Solanesyl diphosphate <-> PPi + H+ + Nonaprenyl-4-hydroxybenzoate in the cytosol_0. solanesyl-diphosphate:4-hydroxybenzoate nonaprenyltransferase (EC 2.5.1.39), encoded by fig|444454.5.peg.4078.
- 4-Hydroxybenzoate + Farnesylfarnesylgeraniol -> PPi + H+ + 3-Octaprenyl-4-hydroxybenzoate in the cytosol_0. all trans octaprenyl diphosphate 4 hydroxybenzoate 3 octaprenyltransferase (EC 2.5.1.-, 2.5.1.39), encoded by fig|444454.5.peg.4078.
- H+ + 3-Octaprenyl-4-hydroxybenzoate -> CO2 + 2-Octaprenylphenol in the cytosol_0. 3 octaprenyl 4 hydroxybenzoate carboxy lyase (EC 4.1.1.-), encoded by (fig|444454.5.peg.3863) or (fig|444454.5.peg.2630) or (fig|444454.5.peg.2127).
- NADPH + O2 + H+ + 2-Octaprenylphenol -> H2O + NADP + 2-Octaprenyl-6-hydroxyphenol in the cytosol_0. rxn03394 (EC 1.14.13.-), encoded by fig|444454.5.peg.3857.
- S-Adenosyl-L-methionine + 2-Octaprenyl-6-hydroxyphenol <-> S-Adenosyl-homocysteine + H+ + 2-Octaprenyl-6-methoxyphenol in the cytosol_0. S adenosyl L methionine 3 all trans octaprenylbenzene 1 2 diol 2 O methyltransferase (EC 2.1.1.222), encoded by fig|444454.5.peg.2041.
- S-Adenosyl-L-methionine + 2-Octaprenyl-3-methyl-5-hydroxy-6-methoxy-1,4-benzoquinone <-> S-Adenosyl-homocysteine + H+ + Ubiquinone-8 in the cytosol_0. 3-demethylubiquinone-9 3-o-methyltransferase (EC 2.1.1.64), encoded by fig|444454.5.peg.2041.
- Chorismate <-> Isochorismate in the cytosol_0. Chorismate hydroxymutase (EC 5.4.4.2, 5.4.99.6), encoded by (fig|444454.5.peg.2082) or (fig|444454.5.peg.5119) or (fig|444454.5.peg.2082) or (fig|444454.5.peg.2082).
- 2-Oxoglutarate + H+ + Isochorismate -> CO2 + 2-Succinyl-5-enolpyruvyl-6-hydroxy-3-cyclohexene-1-carboxylate in the cytosol_0. 2 succinyl 5 enolpyruvyl 6 hydroxy 3 cyclohexene 1 carboxylate synthase (EC 2.2.1.9), encoded by fig|444454.5.peg.2081.
- 2-Succinyl-5-enolpyruvyl-6-hydroxy-3-cyclohexene-1-carboxylate -> Pyruvate + SHCHC in the cytosol_0. 2-succinyl-6-hydroxy-2,4-cyclohexadiene-1-carboxylate synthase (EC 4.2.99.20), encoded by fig|444454.5.peg.2080.
- SHCHC -> H2O + Succinylbenzoate in the cytosol_0. 1R 6R 6 hydroxy 2 succinylcyclohexa 2 4 diene 1 carboxylate hydrolyase 2 succinylbenzoate forming (EC 4.2.1.113), encoded by (fig|444454.5.peg.2078) or (fig|444454.5.peg.163).
- ATP + CoA + Succinylbenzoate -> PPi + AMP + H+ + Succinylbenzoyl-CoA in the cytosol_0. O-Succinylbenzoate:CoA ligase (AMP-forming) (EC 6.2.1.26), encoded by (fig|444454.5.peg.740) or (fig|444454.5.peg.2077).
- H+ + Succinylbenzoyl-CoA -> H2O + 1,4-Dihydroxy-2-naphthoyl-CoA in the cytosol_0. 4 2 carboxyphenyl 4 oxobutanoyl CoA dehydratase cyclizing (EC 4.1.3.36), encoded by fig|444454.5.peg.2079.
- S-Adenosyl-L-methionine + 2-Octaprenyl-6-methoxy-1,4-benzoquinone -> S-Adenosyl-homocysteine + H+ + 2-Octaprenyl-3-methyl-6-methoxy-1,4-benzoquinone in the cytosol_0. rxn03397_c0 (EC 2.1.1.201), encoded by unknown gene.
- NADPH + O2 + H+ + 2-Octaprenyl-3-methyl-6-methoxy-1,4-benzoquinone -> H2O + NADP + 2-Octaprenyl-3-methyl-5-hydroxy-6-methoxy-1,4-benzoquinone in the cytosol_0. 2 Octaprenyl 3 methyl 6 methoxy 1 4 benzoquinone NADPH2 oxygen oxidoreductase (EC 1.14.13.-), encoded by (fig|444454.5.peg.5191) or (fig|444454.5.peg.5192).

Genes: fig|444454.5.peg.2041, fig|444454.5.peg.4078, fig|444454.5.peg.2080, fig|444454.5.peg.5513, fig|444454.5.peg.5512, fig|444454.5.peg.4111, fig|444454.5.peg.1687, fig|444454.5.peg.4077, fig|444454.5.peg.5191, fig|444454.5.peg.5192, fig|444454.5.peg.3863, fig|444454.5.peg.2630, fig|444454.5.peg.2127, fig|444454.5.peg.2081, fig|444454.5.peg.2079, fig|444454.5.peg.3857, fig|444454.5.peg.740, fig|444454.5.peg.2077, fig|444454.5.peg.2082, fig|444454.5.peg.5119, fig|444454.5.peg.2078, fig|444454.5.peg.163

Subsystem: Ubiquinone and other terpenoid-quinone biosynthesis